One subsystem of AGORA2 Escherichia coli KTE29, a genome-scale metabolic model of Escherichia coli KTE29, version 2.01: 21 reactions and 21 genes.

1. acetyl-CoA C-acyltransferase (butanoyl-CoA) (r), EC 2.3.1.16
   Acetyl-CoA + Butanoyl-CoA <=> 3-Oxohexanoyl-CoA + CoA  (cytosol)
   Genes: (WP_000438743.1 or WEQ_RS11000 or WEQ_RS03645 or WP_000531936.1) or (WEQ_RS11000 or WEQ_RS08625 or WP_000656022.1 or WEQ_RS03645)

2. acetyl-CoA C-acyltransferase (hexanoyl-CoA) (r), EC 2.3.1.16
   Acetyl-CoA + Hexanoyl-CoA (n-C6:0CoA) <=> 3-Oxooctanoyl-CoA + CoA  (cytosol)
   Genes: WP_000438743.1 or WEQ_RS11000 or WEQ_RS03645 or WP_000531936.1

3. acetyl-CoA C-acyltransferase (octanoyl-CoA) (r), EC 2.3.1.16
   Acetyl-CoA + Octanoyl-CoA (n-C8:0CoA) <=> 3-Oxodecanoyl-CoA + CoA  (cytosol)
   Genes: WP_000531936.1 or WEQ_RS03645 or WEQ_RS11000 or WP_000438743.1

4. acetyl-CoA C-acyltransferase (decanoyl-CoA) (r), EC 2.3.1.16
   Acetyl-CoA + Decanoyl-CoA (n-C10:0CoA) <=> 3-Oxododecanoyl-CoA + CoA  (cytosol)
   Genes: WEQ_RS11000 or WP_000438743.1 or WEQ_RS03645 or WP_000531936.1

5. acetyl-CoA C-acyltransferase (dodecanoyl-CoA) (r), EC 2.3.1.16
   Acetyl-CoA + Dodecanoyl-CoA (n-C12:0CoA) <=> 3-Oxotetradecanoyl-CoA + CoA  (cytosol)
   Genes: WP_000531936.1 or WEQ_RS03645 or WEQ_RS11000 or WP_000438743.1

6. acetyl-CoA C-acyltransferase (tetradecanoyl-CoA) (r), EC 2.3.1.16
   Acetyl-CoA + Tetradecanoyl-CoA (n-C14:0CoA) <=> 3-oxopalmitoyl-CoA(4-) + CoA  (cytosol)
   Genes: WP_000438743.1 or WEQ_RS11000 or WP_000531936.1 or WEQ_RS03645

7. O-Acylcarnitine acylhydrolase
   H2O + O-Acylcarnitine <=> R total + L-Carnitine + H+  (cytosol)
   Genes: WP_000815435.1 or WEQ_RS18925

8. crotonobetainyl-CoA: carnitine CoA transferase, EC 2.8.3.21
   L-Carnitine + crotonobetainyl-CoA <=> L-Carnitinyl-CoA + crotonobetaine  (cytosol)
   Genes: WEQ_RS00790

9. Butyrobetainyl-CoA conversion to crotonobetainyl-CoA
   gamma-butyrobetainyl-CoA + NAD+ <=> crotonobetainyl-CoA + H+ + NADH  (cytosol)

10. Acylcoa Hydrolase, Cis, Cis-11, 14-Eicosadienoyl Coenzyme A
   cis,cis-11,14-eicosadienoyl-CoA + H2O => CoA + Cis,Cis-11,14-Eicosadienoic Acid + H+  (cytosol)
   Genes: WEQ_RS11850 or WEQ_RS20755

11. (13Z,16Z)-Docosadi-13,16-enoyl-CoA hydrolase
   (13Z,16Z)-Docosadi-13,16-enoyl-CoA + H2O <=> CoA + 13,16-Docosadienoic acid + 2 H+  (cytosol)
   Genes: WEQ_RS11850 or WEQ_RS20755

12. fatty-acyl-ACP hydrolase, EC 3.1.2.21
   H2O + Octanoyl-ACP (n-C8:0ACP) => acyl carrier protein + H+ + octanoate (n-C8:0)  (cytosol)
   Genes: WEQ_RS11850 or WEQ_RS20755

13. Acetyl Coenzyme A Acp Transacylase, EC 2.3.1.38
   acyl carrier protein + Acetyl-CoA <=> Acetyl-ACP + CoA  (cytosol)
   Genes: WEQ_RS17090 and WEQ_RS17110

14. fatty-acyl-ACP hydrolase
   Decanoyl-ACP (n-C10:0ACP) + H2O <=> acyl carrier protein + caprate + H+  (cytosol)
   Genes: WEQ_RS11850 or WEQ_RS20755

15. Malonyl Coenzyme A-Acp Transacylase, EC 2.3.1.85
   acyl carrier protein + Malonyl-CoA <=> CoA + Malonyl-[acyl-carrier protein]  (cytosol)
   Genes: WEQ_RS17105

16. (3S)-3-Hydroxyacyl-CoA:NAD+ oxidoreductase
   (S)-3-Hydroxyacyl-CoA + NAD+ <=> 3-Oxoacyl-CoA + H+ + NADH  (cytosol)
   Genes: WEQ_RS11005 or WEQ_RS03640

17. Palmitoyl Coenzyme A Hydrolase, EC 3.1.2.2
   clupanodonyl CoA + H2O => clupanodonic acid + CoA + H+  (cytosol)
   Genes: WEQ_RS11850 or WEQ_RS20755

18. Palmitoyl Coenzyme A Hydrolase, EC 3.1.2.2
   11Z,14Z,17Z-Eicosatrienoyl Coenzyme A + H2O => 11,14,17-Eicosatrienoic acid + CoA + H+  (cytosol)
   Genes: WEQ_RS11850 or WEQ_RS20755

19. Palmitoyl Coenzyme A Hydrolase, EC 3.1.2.2
   adrenyl coenzyme A + H2O => adrenic acid + CoA + H+  (cytosol)
   Genes: WEQ_RS20755 or WEQ_RS11850

20. Palmitoyl-CoA:retinol O-acyltransferase
   O2 + Palmitoyl-CoA (n-C16:0CoA) + All-trans-Retinol => Retinyl Palmitate + CoA + H2O  (cytosol)
   Genes: WEQ_RS11220 or WP_000086722.1 or WP_001583749.1

21. (5-Glutamyl)-Peptide:Amino-Acid 5-Glutamyltransferase Arachidonic Acid Metabolism, EC 3.4.19.14
   H2O + leukotriene C4(2-) <=> L-glutamate + Leukotriene D4  (cytosol)
   Genes: WP_000513775.1 or WP_000568418.1

Genes: WP_000438743.1, WEQ_RS11000, WEQ_RS03645, WP_000531936.1, WEQ_RS08625, WP_000656022.1, WP_000815435.1, WEQ_RS18925, WEQ_RS17090, WEQ_RS17110, WEQ_RS11850, WEQ_RS20755, WEQ_RS00790, WEQ_RS11005, WEQ_RS03640, WEQ_RS17105, WEQ_RS11220, WP_000086722.1, WP_001583749.1, WP_000513775.1, WP_000568418.1

Subsystem: Fatty acid oxidation